One subsystem of Lactobacillus reuteri strain 117r (Tjmoutinho/Lactobacillus), a genome-scale metabolic model of Limosilactobacillus reuteri: 9 reactions and 6 genes.
The model file names no subsystems; reactions are grouped by the subsystem or pathway that their identifiers have in BiGG, VMH, KEGG or MetaCyc, so a group may be only a fragment of its pathway.

1. 5,10-methylenetetrahydrofolate:NADP+ oxidoreductase, EC 1.5.1.5
   NADP + 5-10-Methylenetetrahydrofolate <-> NADPH + 5-10-Methenyltetrahydrofolate  (cytosol)
   Genes: 1598_._324_._peg_._1589 and 1598_._324_._peg_._1589

2. 5,10-Methenyltetrahydrofolate 5-hydrolase(decyclizing), EC 3.5.4.9
   H2O + 5-10-Methenyltetrahydrofolate <-> H+ + 10-Formyltetrahydrofolate  (cytosol)
   Genes: 1598_._324_._peg_._1244 or (1598_._324_._peg_._1589 and 1598_._324_._peg_._1589)

3. Formate:tetrahydrofolate ligase (ADP-forming), EC 6.3.4.3
   ATP + Formate + Tetrahydrofolate <-> ADP + Phosphate + 10-Formyltetrahydrofolate  (cytosol)
   Genes: 1598_._324_._peg_._1244

4. rxn03005, EC 2.1.2.2
   2 H+ + Tetrahydrofolate + N-Formyl-GAR <-> H2O + 5-10-Methenyltetrahydrofolate + GAR  (cytosol)
   Genes: 1598_._324_._peg_._1232

5. S-Aminomethyldihydrolipoylprotein:(6S)-tetrahydrofolate aminomethyltransferase (ammonia-forming), EC 2.1.2.10
   H2O + 5-10-Methenyltetrahydrofolate <-> H+ + 5-Formyltetrahydrofolate  (cytosol)
   Genes: 1598_._324_._peg_._1232

6. 5-Formyltetrahydrofolate:L-glutamate N-formiminotransferase, EC 2.1.2.5
   L-Glutamate + 5-Formyltetrahydrofolate <-> H+ + Tetrahydrofolate + N-Formyl-L-glutamate  (cytosol)
   Genes: 1598_._324_._peg_._1577

7. 5,6,7,8-Tetrahydrofolate:NADP+ oxidoreductase, EC 1.5.1.3
   NADP + Tetrahydrofolate <-> NADPH + H+ + Dihydrofolate  (cytosol)
   Genes: 1598_._324_._peg_._1883

8. Dihydrofolate:NADP+ oxidoreductase, EC 1.5.1.3
   NADP + Dihydrofolate <-> NADPH + H+ + Folate  (cytosol)
   Genes: 1598_._324_._peg_._1883

9. 5-Formyltetrahydrofolate cyclo-ligase (ADP-forming), EC 6.3.3.2
   ATP + 5-Formyltetrahydrofolate -> ADP + Phosphate + 5-10-Methenyltetrahydrofolate  (cytosol)
   Genes: 1598_._324_._peg_._1318

Genes: 1598_._324_._peg_._1589, 1598_._324_._peg_._1577, 1598_._324_._peg_._1244, 1598_._324_._peg_._1318, 1598_._324_._peg_._1232, 1598_._324_._peg_._1883

Subsystem: One carbon pool by folate